One subsystem of AGORA2 Streptococcus pneumoniae PNI0010, a genome-scale metabolic model of Streptococcus pneumoniae PNI0010, version 2.01: 18 reactions and 18 genes.

- 2-Dehydro-3-deoxy-D-gluconate 6-phosphate <-> Glyceraldehyde 3-phosphate + Pyruvate in the cytosol. 2-dehydro-3-deoxy-D-gluconate-6-phosphate (EC 4.1.2.14), encoded by 1159092.3.524_1.peg.
- 2-deoxy-D-ribose 5-phosphate(2-) <-> Acetaldehyde + Glyceraldehyde 3-phosphate in the cytosol. 2-Deoxy-D-ribose-5-phosphate acetaldehyde-lyase (EC 4.1.2.4), encoded by PNI0010_RS05915.
- alpha-D-Ribose 5-phosphate + D-xylulose 5-phosphate(2-) <-> Glyceraldehyde 3-phosphate + Sedoheptulose 7-phosphate in the cytosol. Transketolase (EC 2.2.1.1), encoded by 1159092.3.1032_42.peg or 1159092.3.1377_43.peg or 1159092.3.1378_44.peg or 1159092.3.1541_42.peg.
- D-Erythrose 4-phosphate + D-xylulose 5-phosphate(2-) <-> D-Fructose 6-phosphate + Glyceraldehyde 3-phosphate in the cytosol. Transketolase (EC 2.2.1.1), encoded by 1159092.3.1032_42.peg or 1159092.3.1377_43.peg or 1159092.3.1378_44.peg or 1159092.3.1541_42.peg.
- ATP + Sedoheptulose 7-phosphate -> ADP + H+ + Sedoheptulose 1,7-bisphosphate in the cytosol. ATPSedoheptulose 7-phosphate 1-phosphotransferase (EC 2.7.1.11), encoded by PNI0010_RS12220.
- Sedoheptulose 1,7-bisphosphate <-> Dihydroxyacetone phosphate + D-Erythrose 4-phosphate in the cytosol. Sedoheptulose 1,7-bisphosphate D-glyceraldehyde-3-phosphate-lyase (EC 4.1.2.13), encoded by PNI0010_RS10835.
- beta-D-glucose 6-phosphate + NADP+ <-> 6-phospho-D-glucono-1,5-lactone + H+ + NADPH in the cytosol. beta-D-Glucose-6-phosphateNADP+ 1-oxoreductase (EC 1.1.1.49), encoded by 1159092.3.678_46.peg.
- 6-phospho-D-glucono-1,5-lactone + H2O -> 6-Phospho-D-gluconate + H+ in the cytosol. 6-Phosphogluconolactonase (EC 3.1.1.31), encoded by 1159092.3.920_32.peg.
- 6-Phospho-D-gluconate + NADP+ -> CO2 + NADPH + D-ribulose 5-phosphate(2-) in the cytosol. Phosphogluconate Dehydrogenase (EC 1.1.1.351, 1.1.1.44), encoded by 1159092.3.1772_18.peg.
- D-ribulose 5-phosphate(2-) <-> D-xylulose 5-phosphate(2-) in the cytosol. Ribulose 5-Phosphate 3-Epimerase (EC 5.1.3.1), encoded by PNI0010_RS08105 or PNI0010_RS03730.
- alpha-D-Ribose 5-phosphate <-> D-ribulose 5-phosphate(2-) in the cytosol. Ribose-5-Phosphate Isomerase (EC 5.3.1.6), encoded by PNI0010_RS05985.
- D-Glucose 6-phosphate + NADP+ -> 6-phospho-D-glucono-1,5-lactone + H+ + NADPH in the cytosol. glucose 6-phosphate dehydrogenase, encoded by 1159092.3.678_46.peg.
- alpha-D-Ribose 1-phosphate <-> alpha-D-Ribose 5-phosphate in the cytosol. Phosphopentomutase (EC 5.4.2.-, 5.4.2.2, 5.4.2.7), encoded by PNI0010_RS05980.
- ATP + alpha-D-Ribose 5-phosphate <-> AMP + H+ + 5-Phospho-alpha-D-ribose 1-diphosphate in the cytosol. Phosphoribosylpyrophosphate Synthetase (EC 2.7.6.1), encoded by PNI0010_RS03395 or PNI0010_RS04410.
- ATP + L-Ribulose -> ADP + H+ + L-Ribulose 5-phosphate in the cytosol. L-ribulokinase (L-ribulose) (EC 2.7.1.16), no gene assigned.
- NAD+ + xylitol <-> H+ + NADH + D-xylulose in the cytosol. Xylitol Dehydrogenase (D-Xyulose-Forming) (EC 1.1.1.9), encoded by PNI0010_RS06560.
- ATP + D-xylulose -> ADP + H+ + D-xylulose 5-phosphate(2-) in the cytosol. Xylulokinase (EC 2.7.1.17), no gene assigned.
- 2-Deoxy-D-ribose 1-phosphate <-> 2-deoxy-D-ribose 5-phosphate(2-) in the cytosol. 2-Deoxy-D-Ribose 1-Phosphate 1, 5-Phosphomutase Ec:5.4.2.7, encoded by PNI0010_RS05980.

Genes: PNI0010_RS05915, 1159092.3.524_1.peg, PNI0010_RS10835, 1159092.3.678_46.peg, 1159092.3.1772_18.peg, PNI0010_RS12220, 1159092.3.920_32.peg, PNI0010_RS05980, PNI0010_RS03395, PNI0010_RS04410, PNI0010_RS08105, PNI0010_RS03730, PNI0010_RS05985, 1159092.3.1032_42.peg, 1159092.3.1377_43.peg, 1159092.3.1378_44.peg, 1159092.3.1541_42.peg, PNI0010_RS06560

Subsystem: Pentose phosphate pathway